Biosynthesis of cofactors - Alkalihalobacillus sp. LMS39 (part 1 of 2)
KEGG pathway alkl01240
Organism: Alkalihalobacillus sp. LMS39 (Prokaryotes > Bacteria > Bacilli > Alkalihalobacillus)
The steps and any description are KEGG's general ones. This genome's genes are matched to them by orthology.
Class: Pathway map

[Cobalamin biosynthesis, cobyrinate a,c-diamide => cobalamin (module M00122, complete in this genome)]
Step 1: Cob(II)yrinate a,c diamide => Adenosyl cobyrinate a,c diamide. 2 ATP + 2 Cob(II)yrinate a,c diamide + [Reduced NADPH---hemoprotein reductase] <=> 2 Triphosphate + 2 Adenosyl cobyrinate a,c diamide + [Oxidized NADPH---hemoprotein reductase] (R12184, EC 2.5.1.17). Catalysed by cob(I)alamin adenosyltransferase: MM271_14220.
Step 2: Adenosyl cobyrinate a,c diamide => Adenosyl cobyrinate hexaamide. Adenosyl cobyrinate a,c diamide + 4 L-Glutamine + 4 ATP + 4 H2O <=> Adenosyl cobyrinate hexaamide + 4 L-Glutamate + 4 Orthophosphate + 4 ADP (R05225, EC 6.3.5.10). Catalysed by adenosylcobyric acid synthase: MM271_14240.
Step 3: Adenosyl cobyrinate hexaamide => Adenosyl cobinamide. ATP + Adenosyl cobyrinate hexaamide + (R)-1-Aminopropan-2-ol <=> ADP + Orthophosphate + Adenosyl cobinamide (R07302, EC 6.3.1.10). Catalysed by adenosylcobinamide-phosphate synthase: cbiB (MM271_14255).
Step 4: Adenosyl cobinamide => Adenosyl cobinamide phosphate. Adenosyl cobinamide + ATP <=> Adenosyl cobinamide phosphate + ADP (R05221, EC 2.7.1.156). Catalysed by adenosylcobinamide kinase / adenosylcobinamide-phosphate guanylyltransferase: MM271_14225, MM271_14245. Alternatively: Adenosyl cobinamide + GTP <=> Adenosyl cobinamide phosphate + GDP (R06558, EC 2.7.1.156). Catalysed by adenosylcobinamide kinase / adenosylcobinamide-phosphate guanylyltransferase: MM271_14225, MM271_14245.
  Alternative to steps 3-4: Adenosyl cobyrinate hexaamide => Adenosyl cobinamide phosphate. Adenosyl cobyrinate hexaamide + D-1-Aminopropan-2-ol O-phosphate + ATP <=> Adenosyl cobinamide phosphate + ADP + Orthophosphate (R06529, EC 6.3.1.10). Catalysed by adenosylcobinamide-phosphate synthase: cbiB.
Step 5: Adenosyl cobinamide phosphate => Adenosine-GDP-cobinamide. Adenosyl cobinamide phosphate + GTP <=> Adenosine-GDP-cobinamide + Diphosphate (R05222, EC 2.7.7.62). Catalysed by adenosylcobinamide kinase / adenosylcobinamide-phosphate guanylyltransferase: MM271_14225, MM271_14245.
Step 6: New starting compound: Dimethylbenzimidazole => N1-(5-Phospho-alpha-D-ribosyl)-5,6-dimethylbenzimidazole. Nicotinate D-ribonucleotide + Dimethylbenzimidazole <=> Nicotinate + N1-(5-Phospho-alpha-D-ribosyl)-5,6-dimethylbenzimidazole + H+ (R04148, EC 2.4.2.21). Catalysed by nicotinate-nucleotide--dimethylbenzimidazole phosphoribosyltransferase: cobT (MM271_10545).
Step 7: N1-(5-Phospho-alpha-D-ribosyl)-5,6-dimethylbenzimidazole => alpha-Ribazole. N1-(5-Phospho-alpha-D-ribosyl)-5,6-dimethylbenzimidazole + H2O <=> alpha-Ribazole + Orthophosphate (R04594, EC 3.1.3.73). Catalysed by alpha-ribazole phosphatase: MM271_06195.
Step 8: Adenosine-GDP-cobinamide + alpha-Ribazole => Cobamide coenzyme. Cobamide coenzyme + GMP <=> Adenosine-GDP-cobinamide + alpha-Ribazole (R05223, EC 2.7.8.26). Catalysed by adenosylcobinamide-GDP ribazoletransferase: cobS (MM271_14235).

[Riboflavin biosynthesis, plants and bacteria, GTP => riboflavin/FMN/FAD (module M00125, complete in this genome)]
Step 1: GTP => 2,5-Diamino-6-(5-phospho-D-ribosylamino)pyrimidin-4(3H)-one. GTP + 4 H2O <=> Formate + 2,5-Diamino-6-(5-phospho-D-ribosylamino)pyrimidin-4(3H)-one + 2 Orthophosphate (R00425, EC 3.5.4.25). Catalysed by 3,4-dihydroxy 2-butanone 4-phosphate synthase / GTP cyclohydrolase II: MM271_14425.
Step 2: 2,5-Diamino-6-(5-phospho-D-ribosylamino)pyrimidin-4(3H)-one => 5-Amino-6-(5'-phosphoribosylamino)uracil. 2,5-Diamino-6-(5-phospho-D-ribosylamino)pyrimidin-4(3H)-one + H2O <=> 5-Amino-6-(5'-phosphoribosylamino)uracil + Ammonia (R03459, EC 3.5.4.26). Catalysed by diaminohydroxyphosphoribosylaminopyrimidine deaminase / 5-amino-6-(5-phosphoribosylamino)uracil reductase: ribD (MM271_14435).
Step 3: 5-Amino-6-(5'-phosphoribosylamino)uracil => 5-Amino-6-(5'-phospho-D-ribitylamino)uracil. 5-Amino-6-(5'-phospho-D-ribitylamino)uracil + NADP+ <=> 5-Amino-6-(5'-phosphoribosylamino)uracil + NADPH + H+ (R03458, EC 1.1.1.193). Catalysed by diaminohydroxyphosphoribosylaminopyrimidine deaminase / 5-amino-6-(5-phosphoribosylamino)uracil reductase: ribD.
Step 4: 5-Amino-6-(5'-phospho-D-ribitylamino)uracil => 5-Amino-6-(1-D-ribitylamino)uracil. 5-Amino-6-(5'-phospho-D-ribitylamino)uracil + H2O <=> 5-Amino-6-(1-D-ribitylamino)uracil + Orthophosphate (R07280, EC 3.1.3.104). Catalysed by 5-amino-6-(5-phospho-D-ribitylamino)uracil phosphatase: MM271_10200, MM271_18695.
Step 5: New starting compound: D-Ribulose 5-phosphate => L-3,4-Dihydroxybutan-2-one 4-phosphate. D-Ribulose 5-phosphate <=> L-3,4-Dihydroxybutan-2-one 4-phosphate + Formate (R07281, EC 4.1.99.12). Catalysed by 3,4-dihydroxy 2-butanone 4-phosphate synthase / GTP cyclohydrolase II: MM271_14425.
Step 6: 5-Amino-6-(1-D-ribitylamino)uracil + L-3,4-Dihydroxybutan-2-one 4-phosphate => 6,7-Dimethyl-8-(D-ribityl)lumazine. 5-Amino-6-(1-D-ribitylamino)uracil + L-3,4-Dihydroxybutan-2-one 4-phosphate <=> 6,7-Dimethyl-8-(D-ribityl)lumazine + 2 H2O + Orthophosphate (R04457, EC 2.5.1.78). Catalysed by 6,7-dimethyl-8-ribityllumazine synthase: ribE (MM271_14420).
Step 7: 6,7-Dimethyl-8-(D-ribityl)lumazine => Riboflavin. 2 6,7-Dimethyl-8-(D-ribityl)lumazine <=> Riboflavin + 5-Amino-6-(1-D-ribitylamino)uracil (R00066, EC 2.5.1.9). Catalysed by riboflavin synthase: ribE (MM271_14430).
Step 8: Riboflavin => FMN. ATP + Riboflavin <=> ADP + FMN (R00549, EC 2.7.1.26). Catalysed by riboflavin kinase / FMN adenylyltransferase: ribF (MM271_16420).
Step 9: FMN => FAD. ATP + FMN <=> Diphosphate + FAD (R00161, EC 2.7.7.2). Catalysed by riboflavin kinase / FMN adenylyltransferase: ribF.

[Heme biosynthesis, bacteria, glutamyl-tRNA => coproporphyrin III => heme (module M00926, complete in this genome)]
Step 1: L-Glutamyl-tRNA(Glu) => (S)-4-Amino-5-oxopentanoate. L-Glutamyl-tRNA(Glu) + NADPH + H+ <=> (S)-4-Amino-5-oxopentanoate + tRNA(Glu) + NADP+ (R04109, EC 1.2.1.70). Catalysed by glutamyl-tRNA reductase: hemA (MM271_19425).
Step 2: (S)-4-Amino-5-oxopentanoate => 5-Aminolevulinate. 5-Aminolevulinate <=> (S)-4-Amino-5-oxopentanoate (R02272, EC 5.4.3.8). Catalysed by glutamate-1-semialdehyde 2,1-aminomutase: MM271_05125, hemL (MM271_19400).
Step 3: 5-Aminolevulinate => Porphobilinogen. 2 5-Aminolevulinate <=> Porphobilinogen + 2 H2O (R00036, EC 4.2.1.24). Catalysed by porphobilinogen synthase: hemB (MM271_19405).
Step 4: Porphobilinogen => Hydroxymethylbilane. 4 Porphobilinogen + H2O <=> Hydroxymethylbilane + 4 Ammonia (R00084, EC 2.5.1.61). Catalysed by hydroxymethylbilane synthase: hemC (MM271_19415).
Step 5: Hydroxymethylbilane => Uroporphyrinogen III. Hydroxymethylbilane <=> Uroporphyrinogen III + H2O (R03165, EC 4.2.1.75). Catalysed by uroporphyrinogen-III synthase: MM271_11990, MM271_19410; uroporphyrinogen III methyltransferase / synthase: cobA (MM271_10470).
Step 6: Uroporphyrinogen III => Coproporphyrinogen III. Uroporphyrinogen III <=> Coproporphyrinogen III + 4 CO2 (R03197, EC 4.1.1.37). Catalysed by uroporphyrinogen decarboxylase: hemE (MM271_07870).
Step 7: Coproporphyrinogen III => Coproporphyrin III. Coproporphyrinogen III + 3 Oxygen <=> Coproporphyrin III + 3 Hydrogen peroxide (R04178, EC 1.3.3.15). Catalysed by protoporphyrinogen/coproporphyrinogen III oxidase: hemY (MM271_07880).
Step 8: Coproporphyrin III => Fe-coproporphyrin III. Fe-coproporphyrin III + 2 H+ <=> Coproporphyrin III + Fe2+ (R11329, EC 4.99.1.9). Catalysed by protoporphyrin/coproporphyrin ferrochelatase: hemH (MM271_07875).
Step 9: Fe-coproporphyrin III => Heme. Fe-coproporphyrin III + 2 Hydrogen peroxide <=> Heme + 2 CO2 + 4 H2O (R11522, EC 1.3.98.5). Catalysed by hydrogen peroxide-dependent heme synthase: MM271_22965.

[Thiamine biosynthesis, prokaryotes, AIR (+ DXP/tyrosine) => TMP/TPP (module M00127, complete in this genome)]
Step 1: Sulfur-carrier protein => Adenylyl-[sulfur-carrier protein]. Sulfur-carrier protein + ATP <=> Adenylyl-[sulfur-carrier protein] + Diphosphate (R07459, EC 2.7.7.73). Catalysed by sulfur carrier protein ThiS adenylyltransferase: MM271_09030, MM271_13030.
Step 2: Adenylyl-[sulfur-carrier protein] => Thiocarboxy-[sulfur-carrier protein]. [Enzyme]-S-sulfanylcysteine + Adenylyl-[sulfur-carrier protein] + Reduced acceptor <=> AMP + Thiocarboxy-[sulfur-carrier protein] + [Enzyme]-cysteine + Acceptor (R07461, EC 2.8.1.4). Catalysed by tRNA uracil 4-sulfurtransferase: thiI (MM271_20040).
Step 3: New starting compound: L-Tyrosine => Iminoglycine. L-Tyrosine + S-Adenosyl-L-methionine + Reduced acceptor <=> Iminoglycine + 4-Cresol + 5'-Deoxyadenosine + L-Methionine + Acceptor (R10246, EC 4.1.99.19). Catalysed by 2-iminoacetate synthase: thiH (MM271_07815).
Step 4: 1-Deoxy-D-xylulose 5-phosphate + Iminoglycine + Thiocarboxy-[sulfur-carrier protein] => 2-[(2R,5Z)-2-Carboxy-4-methylthiazol-5(2H)-ylidene]ethyl phosphate. 1-Deoxy-D-xylulose 5-phosphate + Iminoglycine + Thiocarboxy-[sulfur-carrier protein] <=> 2-[(2R,5Z)-2-Carboxy-4-methylthiazol-5(2H)-ylidene]ethyl phosphate + Sulfur-carrier protein + 2 H2O (R10247, EC 2.8.1.10). Catalysed by thiazole synthase: MM271_07810, MM271_09110.
Step 5: 2-[(2R,5Z)-2-Carboxy-4-methylthiazol-5(2H)-ylidene]ethyl phosphate => 2-(2-Carboxy-4-methylthiazol-5-yl)ethyl phosphate. Reaction R09977. No gene is listed for this step.
Step 6: New starting compound: Aminoimidazole ribotide => 4-Amino-2-methyl-5-(phosphooxymethyl)pyrimidine. Aminoimidazole ribotide + S-Adenosyl-L-methionine <=> 4-Amino-2-methyl-5-(phosphooxymethyl)pyrimidine + 5'-Deoxyadenosine + L-Methionine + Formate + CO (R03472, EC 4.1.99.17). Catalysed by phosphomethylpyrimidine synthase: thiC (MM271_10600).
Step 7: 4-Amino-2-methyl-5-(phosphooxymethyl)pyrimidine => 4-Amino-5-hydroxymethyl-2-methylpyrimidine diphosphate. ATP + 4-Amino-2-methyl-5-(phosphooxymethyl)pyrimidine <=> ADP + 4-Amino-5-hydroxymethyl-2-methylpyrimidine diphosphate (R04509, EC 2.7.4.7). Catalysed by hydroxymethylpyrimidine/phosphomethylpyrimidine kinase: thiD (MM271_09120).
Step 8: 4-Amino-5-hydroxymethyl-2-methylpyrimidine diphosphate + 2-(2-Carboxy-4-methylthiazol-5-yl)ethyl phosphate => Thiamin monophosphate. 4-Amino-5-hydroxymethyl-2-methylpyrimidine diphosphate + 2-(2-Carboxy-4-methylthiazol-5-yl)ethyl phosphate <=> Thiamin monophosphate + Diphosphate + CO2 (R10712, EC 2.5.1.3). Catalysed by thiamine-phosphate pyrophosphorylase: thiE (MM271_09100).
Step 9: Thiamin monophosphate => Thiamin diphosphate. ATP + Thiamin monophosphate <=> ADP + Thiamin diphosphate (R00617, EC 2.7.4.16). Catalysed by thiamine-monophosphate kinase: MM271_01485.

[Pyrimidine ribonucleotide biosynthesis, UMP => UDP/UTP,CDP/CTP (module M00052, complete in this genome)]
Step 1: UMP <=> UDP. ATP + UMP <=> ADP + UDP (R00158, EC 2.7.4.22). Catalysed by uridylate kinase: pyrH (MM271_16500).
Step 2: UDP <=> UTP. ATP + UDP <=> ADP + UTP (R00156, EC 2.7.4.6). Catalysed by nucleoside-diphosphate kinase: ndk (MM271_13895).
Step 3: UTP => CTP. ATP + UTP + Ammonia <=> ADP + Orthophosphate + CTP (R00571, EC 6.3.4.2). Catalysed by CTP synthase: MM271_22845. Alternatively: ATP + UTP + L-Glutamine + H2O <=> ADP + Orthophosphate + CTP + L-Glutamate (R00573, EC 6.3.4.2). Catalysed by CTP synthase: MM271_22845.
Step 4: CTP <=> CDP. ATP + CDP <=> ADP + CTP (R00570, EC 2.7.4.6). Catalysed by nucleoside-diphosphate kinase: ndk.

[NAD biosynthesis, aspartate => quinolinate => NAD (module M00115, complete in this genome)]
Step 1: L-Aspartate => Iminoaspartate. L-Aspartate + Oxygen <=> Iminoaspartate + Hydrogen peroxide (R00481, EC 1.4.3.16). Catalysed by L-aspartate oxidase: nadB (MM271_07935).
Step 2: Iminoaspartate => Quinolinate. Quinolinate + 2 H2O + Orthophosphate <=> Iminoaspartate + Glycerone phosphate (R04292, EC 2.5.1.72). Catalysed by quinolinate synthase: nadA (MM271_07945).
Step 3: Quinolinate => Nicotinate D-ribonucleotide. Nicotinate D-ribonucleotide + Diphosphate + CO2 <=> Quinolinate + 5-Phospho-alpha-D-ribose 1-diphosphate (R03348, EC 2.4.2.19). Catalysed by nicotinate-nucleotide pyrophosphorylase (carboxylating): nadC (MM271_07940).
Step 4: Nicotinate D-ribonucleotide => Deamino-NAD+. ATP + Nicotinate D-ribonucleotide <=> Diphosphate + Deamino-NAD+ (R03005, EC 2.7.7.18). Catalysed by nicotinate-nucleotide adenylyltransferase: nadD (MM271_03145), MM271_08455.
Step 5: Deamino-NAD+ => NAD+. ATP + Deamino-NAD+ + Ammonia <=> AMP + Diphosphate + NAD+ (R00189, EC 6.3.1.5). Catalysed by NAD+ synthase: nadE (MM271_15515).

[Pantothenate biosynthesis, valine/L-aspartate => pantothenate (module M00119, complete in this genome)]
Step 1: L-Valine <=> 3-Methyl-2-oxobutanoic acid. L-Valine + 2-Oxoglutarate <=> 3-Methyl-2-oxobutanoic acid + L-Glutamate (R01214, EC 2.6.1.42). Catalysed by branched-chain amino acid aminotransferase: MM271_11375.
Step 2: 3-Methyl-2-oxobutanoic acid => 2-Dehydropantoate. 5,10-Methylenetetrahydrofolate + 3-Methyl-2-oxobutanoic acid + H2O <=> Tetrahydrofolate + 2-Dehydropantoate (R01226, EC 2.1.2.11). Catalysed by 3-methyl-2-oxobutanoate hydroxymethyltransferase: panB (MM271_13735).
Step 3: 2-Dehydropantoate => (R)-Pantoate. (R)-Pantoate + NADP+ <=> 2-Dehydropantoate + NADPH + H+ (R02472, EC 1.1.1.169). Catalysed by 2-dehydropantoate 2-reductase: MM271_17180.
Step 4: New starting compound: L-Aspartate => beta-Alanine. L-Aspartate <=> beta-Alanine + CO2 (R00489, EC 4.1.1.11). Catalysed by aspartate 1-decarboxylase: panD (MM271_13725).
Step 5: (R)-Pantoate + beta-Alanine => Pantothenate. ATP + (R)-Pantoate + beta-Alanine <=> AMP + Diphosphate + Pantothenate (R02473, EC 6.3.2.1). Catalysed by pantoate--beta-alanine ligase: panC (MM271_13730).

[Coenzyme A biosynthesis, pantothenate => CoA (module M00120, complete in this genome)]
Step 1: Pantothenate => D-4'-Phosphopantothenate. ATP + Pantothenate <=> ADP + D-4'-Phosphopantothenate (R03018, EC 2.7.1.33). Catalysed by type III pantothenate kinase: MM271_00400.
Step 2: D-4'-Phosphopantothenate => (R)-4'-Phosphopantothenoyl-L-cysteine. CTP + D-4'-Phosphopantothenate + L-Cysteine <=> CMP + Diphosphate + (R)-4'-Phosphopantothenoyl-L-cysteine (R04231, EC 6.3.2.5). Catalysed by phosphopantothenoylcysteine decarboxylase / phosphopantothenate---cysteine ligase: coaBC (MM271_16925).
Step 3: (R)-4'-Phosphopantothenoyl-L-cysteine => Pantetheine 4'-phosphate. (R)-4'-Phosphopantothenoyl-L-cysteine <=> Pantetheine 4'-phosphate + CO2 (R03269, EC 4.1.1.36). Catalysed by phosphopantothenoylcysteine decarboxylase / phosphopantothenate---cysteine ligase: coaBC.
Step 4: Pantetheine 4'-phosphate => Dephospho-CoA. ATP + Pantetheine 4'-phosphate <=> Diphosphate + Dephospho-CoA (R03035, EC 2.7.7.3). Catalysed by pantetheine-phosphate adenylyltransferase: coaD (MM271_17230).
Step 5: Dephospho-CoA => CoA. ATP + Dephospho-CoA <=> ADP + CoA (R00130, EC 2.7.1.24). Catalysed by dephospho-CoA kinase: coaE (MM271_19795).

[Biotin biosynthesis, pimeloyl-ACP/CoA => biotin (module M00123, complete in this genome)]
Step 1: Pimeloyl-[acyl-carrier protein] => 8-Amino-7-oxononanoate. Pimeloyl-[acyl-carrier protein] + L-Alanine <=> 8-Amino-7-oxononanoate + Acyl-carrier protein + CO2 (R10124, EC 2.3.1.47). Catalysed by 8-amino-7-oxononanoate synthase: bioF (MM271_06865).
Step 2: New starting compound: Pimeloyl-CoA => 8-Amino-7-oxononanoate. Pimeloyl-CoA + L-Alanine <=> 8-Amino-7-oxononanoate + CoA + CO2 (R03210, EC 2.3.1.47). Catalysed by 8-amino-7-oxononanoate synthase: bioF.
Step 3: 8-Amino-7-oxononanoate => 7,8-Diaminononanoate. Reaction R03231. No gene is listed for this step.
  Alternative to step 3: 8-Amino-7-oxononanoate => 7,8-Diaminononanoate. L-Lysine + 8-Amino-7-oxononanoate <=> L-2-Aminoadipate 6-semialdehyde + 7,8-Diaminononanoate (R10699, EC 2.6.1.105). Catalysed by lysine---8-amino-7-oxononanoate aminotransferase: bioA (MM271_06860).
Step 4: 7,8-Diaminononanoate => Dethiobiotin. ATP + 7,8-Diaminononanoate + CO2 <=> ADP + Orthophosphate + Dethiobiotin (R03182, EC 6.3.3.3). Catalysed by dethiobiotin synthetase: bioD (MM271_06870).
Step 5: Dethiobiotin => Biotin. Dethiobiotin + Sulfur donor + 2 S-Adenosyl-L-methionine + 2 e- + 2 H+ <=> Biotin + 2 L-Methionine + 2 5'-Deoxyadenosine (R01078, EC 2.8.1.6). Catalysed by biotin synthase: bioB (MM271_06875).

[Molybdenum cofactor biosynthesis, GTP => molybdenum cofactor (module M00880, complete in this genome)]
Step 1: GTP => (8S)-3',8-Cyclo-7,8-dihydroguanosine 5'-triphosphate. GTP + S-Adenosyl-L-methionine + Reduced acceptor <=> (8S)-3',8-Cyclo-7,8-dihydroguanosine 5'-triphosphate + 5'-Deoxyadenosine + L-Methionine + Acceptor (R09394, EC 4.1.99.22). Catalysed by GTP 3',8-cyclase: moaA (MM271_04470).
Step 2: (8S)-3',8-Cyclo-7,8-dihydroguanosine 5'-triphosphate => Precursor Z. (8S)-3',8-Cyclo-7,8-dihydroguanosine 5'-triphosphate + H2O <=> Precursor Z + Diphosphate (R11372, EC 4.6.1.17). Catalysed by cyclic pyranopterin monophosphate synthase: moaC (MM271_19170).
Step 3: Precursor Z => Molybdopterin. Precursor Z + 2 Thiocarboxy-[sulfur-carrier protein] <=> Molybdopterin + 2 Sulfur-carrier protein (R09395, EC 2.8.1.12). Catalysed by molybdopterin synthase catalytic subunit: MM271_12995.
Step 4: Molybdopterin => Adenylated molybdopterin. ATP + Molybdopterin <=> Diphosphate + Adenylated molybdopterin (R09726, EC 2.7.7.75). Catalysed by molybdopterin adenylyltransferase: MM271_19165.
Step 5: Adenylated molybdopterin => Molybdoenzyme molybdenum cofactor. Adenylated molybdopterin + Molybdate <=> Molybdoenzyme molybdenum cofactor + AMP + H2O (R09735, EC 2.10.1.1). Catalysed by molybdopterin molybdotransferase: MM271_13000, MM271_13005, MM271_13010.

[Adenine ribonucleotide biosynthesis, IMP => ADP,ATP (module M00049, complete in this genome)]
Step 1: IMP => N6-(1,2-Dicarboxyethyl)-AMP. GTP + IMP + L-Aspartate <=> GDP + Orthophosphate + N6-(1,2-Dicarboxyethyl)-AMP (R01135, EC 6.3.4.4). Catalysed by adenylosuccinate synthase: MM271_23625.
Step 2: N6-(1,2-Dicarboxyethyl)-AMP => AMP. N6-(1,2-Dicarboxyethyl)-AMP <=> Fumarate + AMP (R01083, EC 4.3.2.2). Catalysed by adenylosuccinate lyase: purB (MM271_02060).
Step 3: AMP => ADP. ATP + AMP <=> 2 ADP (R00127, EC 2.7.4.3). Catalysed by adenylate kinase: MM271_00810.
Step 4: ADP => ATP. ATP + NDP <=> ADP + Nucleoside triphosphate (R00331, EC 2.7.4.6). Catalysed by nucleoside-diphosphate kinase: ndk.

[C1-unit interconversion, prokaryotes (module M00140, complete in this genome)]
Step 1: Tetrahydrofolate => 5,10-Methylenetetrahydrofolate. 5,10-Methylenetetrahydrofolate + Glycine + H2O <=> Tetrahydrofolate + L-Serine (R00945, EC 2.1.2.1). Catalysed by glycine hydroxymethyltransferase: MM271_22710.
Step 2: 5,10-Methylenetetrahydrofolate <=> 5,10-Methenyltetrahydrofolate. 5,10-Methylenetetrahydrofolate + NADP+ <=> 5,10-Methenyltetrahydrofolate + NADPH (R01220, EC 1.5.1.5). Catalysed by methylenetetrahydrofolate dehydrogenase (NADP+) / methenyltetrahydrofolate cyclohydrolase: folD (MM271_10140).
Step 3: 5,10-Methenyltetrahydrofolate <=> 10-Formyltetrahydrofolate. 5,10-Methenyltetrahydrofolate + H2O <=> 10-Formyltetrahydrofolate + H+ (R01655, EC 3.5.4.9). Catalysed by methylenetetrahydrofolate dehydrogenase (NADP+) / methenyltetrahydrofolate cyclohydrolase: folD.
Step 4: 10-Formyltetrahydrofolate => Tetrahydrofolate. Tetrahydrofolate + Formate + ATP <=> ADP + Orthophosphate + 10-Formyltetrahydrofolate (R00943, EC 6.3.4.3). Catalysed by formate--tetrahydrofolate ligase: MM271_04435.

[Lipoic acid biosynthesis, animals and bacteria, octanoyl-ACP => dihydrolipoyl-H => dihydrolipoyl-E2 (module M00883, complete in this genome)]
Step 1: Octanoyl-[acp] => [Glycine cleavage system H]-N6-octanoyl-L-lysine. Octanoyl-[acp] + Glycine cleavage system H <=> [Glycine cleavage system H]-N6-octanoyl-L-lysine + Acyl-carrier protein (R12428, EC 2.3.1.181). Catalysed by lipoyl(octanoyl) transferase: MM271_10005.
Step 2: [Glycine cleavage system H]-N6-octanoyl-L-lysine => Dihydrolipoylprotein. [Glycine cleavage system H]-N6-octanoyl-L-lysine + [Fe-S] cluster scaffold protein carrying a [4Fe-4S]2+ cluster + 2 S-Adenosyl-L-methionine + 2 Reduced [2Fe-2S] ferredoxin + 8 H+ <=> Dihydrolipoylprotein + [Fe-S] cluster scaffold protein + 2 Hydrogen sulfide + 4 Fe2+ + 2 L-Methionine + 2 5'-Deoxyadenosine + 2 Oxidized [2Fe-2S] ferredoxin (R12424, EC 2.8.1.8). Catalysed by lipoyl synthase: lipA (MM271_21205).
Step 3: Dihydrolipoylprotein => Enzyme N6-(dihydrolipoyl)lysine. Dihydrolipoylprotein + Lipoyl-carrier protein E2 <=> Glycine cleavage system H + Enzyme N6-(dihydrolipoyl)lysine (R12432, EC 2.3.1.204). Catalysed by lipoyl-[GcvH]:protein N-lipoyltransferase: MM271_22945.

[Cobalamin biosynthesis, anaerobic, uroporphyrinogen III => sirohydrochlorin => cobyrinate a,c-diamide (module M00924, partly present)]
Step 1: Uroporphyrinogen III => Precorrin 2. 2 S-Adenosyl-L-methionine + Uroporphyrinogen III <=> 2 S-Adenosyl-L-homocysteine + Precorrin 2 (R03194, EC 2.1.1.107). Catalysed by uroporphyrinogen III methyltransferase / synthase: cobA.
Step 2: Precorrin 2 => Sirohydrochlorin. Precorrin 2 + NAD+ <=> Sirohydrochlorin + NADH + H+ (R03947, EC 1.3.1.76). Catalysed by precorrin-2 dehydrogenase: MM271_10480.
Step 3: Sirohydrochlorin => Cobalt-sirohydrochlorin. Sirohydrochlorin + Cobalt ion <=> Cobalt-sirohydrochlorin + 2 H+ (R05807, EC 4.99.1.3). Catalysed by sirohydrochlorin cobaltochelatase: MM271_10475, MM271_10500.
Step 4: Cobalt-sirohydrochlorin => Cobalt-factor III. Cobalt-sirohydrochlorin + S-Adenosyl-L-methionine <=> Cobalt-factor III + S-Adenosyl-L-homocysteine (R05808, EC 2.1.1.151). Catalysed by precorrin-2/cobalt-factor-2 C20-methyltransferase: cobI (MM271_10525).
Step 5: Cobalt-factor III => Cobalt-precorrin 4. S-Adenosyl-L-methionine + Cobalt-factor III + Reduced acceptor <=> S-Adenosyl-L-homocysteine + Cobalt-precorrin 4 + Acceptor (R11580, EC 2.1.1.272). Catalysed by cobalt-factor III methyltransferase: cobJ (MM271_10495).
Step 6: Cobalt-precorrin 4 => Cobalt-precorrin 5A. Cobalt-precorrin 4 + S-Adenosyl-L-methionine <=> Cobalt-precorrin 5A + S-Adenosyl-L-homocysteine (R05810, EC 2.1.1.271). Catalysed by precorrin-4/cobalt-precorrin-4 C11-methyltransferase: cobM (MM271_10530).
Step 7: Cobalt-precorrin 5A => Cobalt-precorrin 5B. Cobalt-precorrin 5A + H2O <=> Cobalt-precorrin 5B + Acetaldehyde (R07772, EC 3.7.1.12). Catalysed by cobalt-precorrin 5A hydrolase: MM271_10535.
Step 8: Cobalt-precorrin 5B => Cobalt-precorrin 6. Cobalt-precorrin 5B + S-Adenosyl-L-methionine <=> Cobalt-precorrin 6 + S-Adenosyl-L-homocysteine (R07773, EC 2.1.1.195). Catalysed by cobalt-precorrin-5B (C1)-methyltransferase: MM271_10515.
Step 9: Cobalt-precorrin 6 => Cobalt-dihydro-precorrin 6. Cobalt-precorrin 6 + NADH + H+ <=> Cobalt-dihydro-precorrin 6 + NAD+ (R05812, EC 1.3.1.106). Catalysed by precorrin-6A/cobalt-precorrin-6A reductase: cobK (MM271_10505).
Step 10: Cobalt-dihydro-precorrin 6 => Cobalt-precorrin 7. Cobalt-dihydro-precorrin 6 + S-Adenosyl-L-methionine <=> Cobalt-precorrin 7 + S-Adenosyl-L-homocysteine + CO2 (R07774, EC 2.1.1.196). Catalysed by precorrin-6B C5,15-methyltransferase / cobalt-precorrin-6B C5,C15-methyltransferase: cbiE (MM271_10520).
Step 11: Cobalt-precorrin 7 => Cobalt-precorrin 8. Cobalt-precorrin 7 + S-Adenosyl-L-methionine <=> Cobalt-precorrin 8 + S-Adenosyl-L-homocysteine (R07775, EC 2.1.1.289). Catalysed by precorrin-6B C5,15-methyltransferase / cobalt-precorrin-6B C5,C15-methyltransferase: cbiE.
Step 12: Cobalt-precorrin 8 <=> Cobyrinate (R05814, EC 5.4.99.60). Catalysed by precorrin-8X/cobalt-precorrin-8 methylmutase: MM271_10510.
Step 13: Cobyrinate => Cob(II)yrinate a,c diamide. Cobyrinate + 2 L-Glutamine + 2 ATP + 2 H2O <=> Cob(II)yrinate a,c diamide + 2 L-Glutamate + 2 ADP + 2 Orthophosphate (R05815, EC 6.3.5.11). Catalysed by cobyrinic acid a,c-diamide synthase: MM271_10540.
